Pathway: Biosynthesis of cofactors - Geotalea daltonii (part 1 of 2)
KEGG pathway geo01240
Organism: Geotalea daltonii (Prokaryotes > Bacteria > Thermodesulfobacteriota > Geotalea)
Projected from a reference pathway through KEGG orthologs, so not all of it need apply to this organism.
Class: Pathway map

[Cobalamin biosynthesis, cobyrinate a,c-diamide => cobalamin (module M00122, complete in this genome)]
Step 1: Cob(II)yrinate a,c diamide => Adenosyl cobyrinate a,c diamide. 2 ATP + 2 Cob(II)yrinate a,c diamide + [Reduced NADPH---hemoprotein reductase] <=> 2 Triphosphate + 2 Adenosyl cobyrinate a,c diamide + [Oxidized NADPH---hemoprotein reductase] (R12184, EC 2.5.1.17). Catalysed by cob(I)alamin adenosyltransferase: cobA (Geob_3143).
Step 2: Adenosyl cobyrinate a,c diamide => Adenosyl cobyrinate hexaamide. Adenosyl cobyrinate a,c diamide + 4 L-Glutamine + 4 ATP + 4 H2O <=> Adenosyl cobyrinate hexaamide + 4 L-Glutamate + 4 Orthophosphate + 4 ADP (R05225, EC 6.3.5.10). Catalysed by adenosylcobyric acid synthase: cbiH_cbiP (Geob_0038).
Step 3: Adenosyl cobyrinate hexaamide => Adenosyl cobinamide. ATP + Adenosyl cobyrinate hexaamide + (R)-1-Aminopropan-2-ol <=> ADP + Orthophosphate + Adenosyl cobinamide (R07302, EC 6.3.1.10). Catalysed by adenosylcobinamide-phosphate synthase: cbiB (Geob_0039).
Step 4: Adenosyl cobinamide => Adenosyl cobinamide phosphate. Adenosyl cobinamide + ATP <=> Adenosyl cobinamide phosphate + ADP (R05221, EC 2.7.1.156). Catalysed by adenosylcobinamide kinase / adenosylcobinamide-phosphate guanylyltransferase: cobU (Geob_0538). Alternatively: Adenosyl cobinamide + GTP <=> Adenosyl cobinamide phosphate + GDP (R06558, EC 2.7.1.156). Catalysed by adenosylcobinamide kinase / adenosylcobinamide-phosphate guanylyltransferase: cobU.
  Alternative to steps 3-4: Adenosyl cobyrinate hexaamide => Adenosyl cobinamide phosphate. Adenosyl cobyrinate hexaamide + D-1-Aminopropan-2-ol O-phosphate + ATP <=> Adenosyl cobinamide phosphate + ADP + Orthophosphate (R06529, EC 6.3.1.10). Catalysed by adenosylcobinamide-phosphate synthase: cbiB.
Step 5: Adenosyl cobinamide phosphate => Adenosine-GDP-cobinamide. Adenosyl cobinamide phosphate + GTP <=> Adenosine-GDP-cobinamide + Diphosphate (R05222, EC 2.7.7.62). Catalysed by adenosylcobinamide kinase / adenosylcobinamide-phosphate guanylyltransferase: cobU.
Step 6: New starting compound: Dimethylbenzimidazole => N1-(5-Phospho-alpha-D-ribosyl)-5,6-dimethylbenzimidazole. Nicotinate D-ribonucleotide + Dimethylbenzimidazole <=> Nicotinate + N1-(5-Phospho-alpha-D-ribosyl)-5,6-dimethylbenzimidazole + H+ (R04148, EC 2.4.2.21). Catalysed by nicotinate-nucleotide--dimethylbenzimidazole phosphoribosyltransferase: cobT (Geob_0539).
Step 7: N1-(5-Phospho-alpha-D-ribosyl)-5,6-dimethylbenzimidazole => alpha-Ribazole. N1-(5-Phospho-alpha-D-ribosyl)-5,6-dimethylbenzimidazole + H2O <=> alpha-Ribazole + Orthophosphate (R04594, EC 3.1.3.73). Catalysed by alpha-ribazole phosphatase: cobC (Geob_0541).
Step 8: Adenosine-GDP-cobinamide + alpha-Ribazole => Cobamide coenzyme. Cobamide coenzyme + GMP <=> Adenosine-GDP-cobinamide + alpha-Ribazole (R05223, EC 2.7.8.26). Catalysed by adenosylcobinamide-GDP ribazoletransferase: cobS (Geob_0540).

[Siroheme biosynthesis, glutamyl-tRNA => siroheme (module M00846, complete in this genome)]
Step 1: L-Glutamyl-tRNA(Glu) => (S)-4-Amino-5-oxopentanoate. L-Glutamyl-tRNA(Glu) + NADPH + H+ <=> (S)-4-Amino-5-oxopentanoate + tRNA(Glu) + NADP+ (R04109, EC 1.2.1.70). Catalysed by glutamyl-tRNA reductase: hemA (Geob_1300).
Step 2: (S)-4-Amino-5-oxopentanoate => 5-Aminolevulinate. 5-Aminolevulinate <=> (S)-4-Amino-5-oxopentanoate (R02272, EC 5.4.3.8). Catalysed by glutamate-1-semialdehyde 2,1-aminomutase: hemL (Geob_0461).
Step 3: 5-Aminolevulinate => Porphobilinogen. 2 5-Aminolevulinate <=> Porphobilinogen + 2 H2O (R00036, EC 4.2.1.24). Catalysed by porphobilinogen synthase: hemB (Geob_1247).
Step 4: Porphobilinogen => Hydroxymethylbilane. 4 Porphobilinogen + H2O <=> Hydroxymethylbilane + 4 Ammonia (R00084, EC 2.5.1.61). Catalysed by hydroxymethylbilane synthase: hemC (Geob_1299).
Step 5: Hydroxymethylbilane => Uroporphyrinogen III. Hydroxymethylbilane <=> Uroporphyrinogen III + H2O (R03165, EC 4.2.1.75). Catalysed by uroporphyrinogen III methyltransferase / synthase: hemD (Geob_1298).
Step 6: Uroporphyrinogen III => Precorrin 2. 2 S-Adenosyl-L-methionine + Uroporphyrinogen III <=> 2 S-Adenosyl-L-homocysteine + Precorrin 2 (R03194, EC 2.1.1.107). Catalysed by uroporphyrinogen III methyltransferase / synthase: hemD.
Step 7: Precorrin 2 => Sirohydrochlorin. Precorrin 2 + NAD+ <=> Sirohydrochlorin + NADH + H+ (R03947, EC 1.3.1.76). Catalysed by precorrin-2 dehydrogenase: cysG (Geob_1302).
Step 8: Sirohydrochlorin => Siroheme. Siroheme + 2 H+ <=> Fe2+ + Sirohydrochlorin (R02864, EC 4.99.1.4). Catalysed by sirohydrochlorin ferrochelatase: cbiX (Geob_0029).

[Menaquinone biosynthesis, futalosine pathway (module M00930, complete in this genome)]
Step 1: Chorismate => 3-[(1-Carboxyvinyl)oxy]benzoate. Chorismate <=> 3-[(1-Carboxyvinyl)oxy]benzoate + H2O (R10666, EC 4.2.1.151). Catalysed by chorismate dehydratase: mqnA (Geob_3054).
Step 2: 3-[(1-Carboxyvinyl)oxy]benzoate => 6-Amino-6-deoxyfutalosine. S-Adenosyl-L-methionine + 3-[(1-Carboxyvinyl)oxy]benzoate + H2O <=> 6-Amino-6-deoxyfutalosine + L-Methionine + HCO3- (R10667, EC 2.5.1.120). Catalysed by aminodeoxyfutalosine synthase: mqnC-2 (Geob_0418).
Step 3: 6-Amino-6-deoxyfutalosine => Futalosine. 6-Amino-6-deoxyfutalosine + H2O <=> Futalosine + Ammonia (R10695, EC 3.5.4.40). Catalysed by aminodeoxyfutalosine deaminase: Geob_2875.
Step 4: Futalosine => Dehypoxanthine futalosine. Futalosine + H2O <=> Dehypoxanthine futalosine + Hypoxanthine (R08587, EC 3.2.2.26). Catalysed by futalosine hydrolase: mqnB (Geob_0898).
Step 5: Dehypoxanthine futalosine => Cyclic dehypoxanthine futalosine. Dehypoxanthine futalosine + S-Adenosyl-L-methionine <=> Cyclic dehypoxanthine futalosine + 5'-Deoxyadenosine + L-Methionine (R08588, EC 1.21.98.1). Catalysed by cyclic dehypoxanthinyl futalosine synthase: mqnC-1 (Geob_0417).
Step 6: Cyclic dehypoxanthine futalosine => 1,4-Dihydroxy-6-naphthoate. Cyclic dehypoxanthine futalosine <=> 1,4-Dihydroxy-6-naphthoate + Glycerone (R08589, EC 4.1.99.29). Catalysed by 5,8-dihydroxy-2-naphthoate synthase: mqnD (Geob_0899).

[Pyrimidine ribonucleotide biosynthesis, UMP => UDP/UTP,CDP/CTP (module M00052, complete in this genome)]
Step 1: UMP <=> UDP. ATP + UMP <=> ADP + UDP (R00158, EC 2.7.4.22). Catalysed by uridylate kinase: pyrH (Geob_1520).
Step 2: UDP <=> UTP. ATP + UDP <=> ADP + UTP (R00156, EC 2.7.4.6). Catalysed by nucleoside-diphosphate kinase: ndk (Geob_3546).
Step 3: UTP => CTP. ATP + UTP + Ammonia <=> ADP + Orthophosphate + CTP (R00571, EC 6.3.4.2). Catalysed by CTP synthase: pyrG (Geob_2273). Alternatively: ATP + UTP + L-Glutamine + H2O <=> ADP + Orthophosphate + CTP + L-Glutamate (R00573, EC 6.3.4.2). Catalysed by CTP synthase: pyrG.
Step 4: CTP <=> CDP. ATP + CDP <=> ADP + CTP (R00570, EC 2.7.4.6). Catalysed by nucleoside-diphosphate kinase: ndk.

[NAD biosynthesis, aspartate => quinolinate => NAD (module M00115, complete in this genome)]
Step 1: L-Aspartate => Iminoaspartate. L-Aspartate + Oxygen <=> Iminoaspartate + Hydrogen peroxide (R00481, EC 1.4.3.16). Catalysed by L-aspartate oxidase: nadB (Geob_2839).
Step 2: Iminoaspartate => Quinolinate. Quinolinate + 2 H2O + Orthophosphate <=> Iminoaspartate + Glycerone phosphate (R04292, EC 2.5.1.72). Catalysed by quinolinate synthase: nadA (Geob_1095).
Step 3: Quinolinate => Nicotinate D-ribonucleotide. Nicotinate D-ribonucleotide + Diphosphate + CO2 <=> Quinolinate + 5-Phospho-alpha-D-ribose 1-diphosphate (R03348, EC 2.4.2.19). Catalysed by nicotinate-nucleotide pyrophosphorylase (carboxylating): nadC (Geob_2383).
Step 4: Nicotinate D-ribonucleotide => Deamino-NAD+. ATP + Nicotinate D-ribonucleotide <=> Diphosphate + Deamino-NAD+ (R03005, EC 2.7.7.18). Catalysed by nicotinate-nucleotide adenylyltransferase: nadD (Geob_0609).
Step 5: Deamino-NAD+ => NAD+. ATP + Deamino-NAD+ + Ammonia <=> AMP + Diphosphate + NAD+ (R00189, EC 6.3.1.5). Catalysed by NAD+ synthase: nadE (Geob_1496), Geob_2949.

[Coenzyme A biosynthesis, pantothenate => CoA (module M00120, complete in this genome)]
Step 1: Pantothenate => D-4'-Phosphopantothenate. ATP + Pantothenate <=> ADP + D-4'-Phosphopantothenate (R03018, EC 2.7.1.33). Catalysed by type III pantothenate kinase: coaX (Geob_2385).
Step 2: D-4'-Phosphopantothenate => (R)-4'-Phosphopantothenoyl-L-cysteine. CTP + D-4'-Phosphopantothenate + L-Cysteine <=> CMP + Diphosphate + (R)-4'-Phosphopantothenoyl-L-cysteine (R04231, EC 6.3.2.5). Catalysed by phosphopantothenoylcysteine decarboxylase / phosphopantothenate---cysteine ligase: coaBC (Geob_3527).
Step 3: (R)-4'-Phosphopantothenoyl-L-cysteine => Pantetheine 4'-phosphate. (R)-4'-Phosphopantothenoyl-L-cysteine <=> Pantetheine 4'-phosphate + CO2 (R03269, EC 4.1.1.36). Catalysed by phosphopantothenoylcysteine decarboxylase / phosphopantothenate---cysteine ligase: coaBC.
Step 4: Pantetheine 4'-phosphate => Dephospho-CoA. ATP + Pantetheine 4'-phosphate <=> Diphosphate + Dephospho-CoA (R03035, EC 2.7.7.3). Catalysed by pantetheine-phosphate adenylyltransferase: coaD (Geob_3284).
Step 5: Dephospho-CoA => CoA. ATP + Dephospho-CoA <=> ADP + CoA (R00130, EC 2.7.1.24). Catalysed by dephospho-CoA kinase: Geob_1604.

[Biotin biosynthesis, pimeloyl-ACP/CoA => biotin (module M00123, complete in this genome)]
Step 1: Pimeloyl-[acyl-carrier protein] => 8-Amino-7-oxononanoate. Pimeloyl-[acyl-carrier protein] + L-Alanine <=> 8-Amino-7-oxononanoate + Acyl-carrier protein + CO2 (R10124, EC 2.3.1.47). Catalysed by 8-amino-7-oxononanoate synthase: Geob_2225.
Step 2: New starting compound: Pimeloyl-CoA => 8-Amino-7-oxononanoate. Pimeloyl-CoA + L-Alanine <=> 8-Amino-7-oxononanoate + CoA + CO2 (R03210, EC 2.3.1.47). Catalysed by 8-amino-7-oxononanoate synthase: Geob_2225.
Step 3: 8-Amino-7-oxononanoate => 7,8-Diaminononanoate. S-Adenosyl-L-methionine + 8-Amino-7-oxononanoate <=> S-Adenosyl-4-methylthio-2-oxobutanoate + 7,8-Diaminononanoate (R03231, EC 2.6.1.62). Catalysed by adenosylmethionine---8-amino-7-oxononanoate aminotransferase: bioA (Geob_3010).
Step 4: 7,8-Diaminononanoate => Dethiobiotin. ATP + 7,8-Diaminononanoate + CO2 <=> ADP + Orthophosphate + Dethiobiotin (R03182, EC 6.3.3.3). Catalysed by dethiobiotin synthetase: bioD (Geob_3009).
Step 5: Dethiobiotin => Biotin. Dethiobiotin + Sulfur donor + 2 S-Adenosyl-L-methionine + 2 e- + 2 H+ <=> Biotin + 2 L-Methionine + 2 5'-Deoxyadenosine (R01078, EC 2.8.1.6). Catalysed by biotin synthase: bioB (Geob_3008).

[Adenine ribonucleotide biosynthesis, IMP => ADP,ATP (module M00049, complete in this genome)]
Step 1: IMP => N6-(1,2-Dicarboxyethyl)-AMP. GTP + IMP + L-Aspartate <=> GDP + Orthophosphate + N6-(1,2-Dicarboxyethyl)-AMP (R01135, EC 6.3.4.4). Catalysed by adenylosuccinate synthase: purA (Geob_0846).
Step 2: N6-(1,2-Dicarboxyethyl)-AMP => AMP. N6-(1,2-Dicarboxyethyl)-AMP <=> Fumarate + AMP (R01083, EC 4.3.2.2). Catalysed by adenylosuccinate lyase: purB (Geob_2894).
Step 3: AMP => ADP. ATP + AMP <=> 2 ADP (R00127, EC 2.7.4.3). Catalysed by adenylate kinase: adk (Geob_3604).
Step 4: ADP => ATP. ATP + NDP <=> ADP + Nucleoside triphosphate (R00331, EC 2.7.4.6). Catalysed by nucleoside-diphosphate kinase: ndk.

[Lipoic acid biosynthesis, plants and bacteria, octanoyl-ACP => dihydrolipoyl-E2/H (module M00881, complete in this genome)]
Step 1: Octanoyl-[acp] => [Lipoyl-carrier protein E2]-N6-octanoyl-L-lysine. Octanoyl-[acp] + Lipoyl-carrier protein E2 <=> [Lipoyl-carrier protein E2]-N6-octanoyl-L-lysine + Acyl-carrier protein (R12427, EC 2.3.1.181). Catalysed by lipoyl(octanoyl) transferase: lipB (Geob_1955).
Step 2: [Lipoyl-carrier protein E2]-N6-octanoyl-L-lysine => Enzyme N6-(dihydrolipoyl)lysine. [Lipoyl-carrier protein E2]-N6-octanoyl-L-lysine + [Fe-S] cluster scaffold protein carrying a [4Fe-4S]2+ cluster + 2 S-Adenosyl-L-methionine + 2 Reduced [2Fe-2S] ferredoxin + 8 H+ <=> Enzyme N6-(dihydrolipoyl)lysine + [Fe-S] cluster scaffold protein + 2 Hydrogen sulfide + 4 Fe2+ + 2 L-Methionine + 2 5'-Deoxyadenosine + 2 Oxidized [2Fe-2S] ferredoxin (R12423, EC 2.8.1.8). Catalysed by lipoyl synthase: lipA (Geob_1320).
Step 3: From the substrate of step 1: Octanoyl-[acp] => [Glycine cleavage system H]-N6-octanoyl-L-lysine. Octanoyl-[acp] + Glycine cleavage system H <=> [Glycine cleavage system H]-N6-octanoyl-L-lysine + Acyl-carrier protein (R12428, EC 2.3.1.181). Catalysed by lipoyl(octanoyl) transferase: lipB; lipoyl(octanoyl) transferase: lplA (Geob_1319).
Step 4: [Glycine cleavage system H]-N6-octanoyl-L-lysine => Dihydrolipoylprotein. [Glycine cleavage system H]-N6-octanoyl-L-lysine + [Fe-S] cluster scaffold protein carrying a [4Fe-4S]2+ cluster + 2 S-Adenosyl-L-methionine + 2 Reduced [2Fe-2S] ferredoxin + 8 H+ <=> Dihydrolipoylprotein + [Fe-S] cluster scaffold protein + 2 Hydrogen sulfide + 4 Fe2+ + 2 L-Methionine + 2 5'-Deoxyadenosine + 2 Oxidized [2Fe-2S] ferredoxin (R12424, EC 2.8.1.8). Catalysed by lipoyl synthase: lipA.

[Heme biosynthesis, plants and bacteria, glutamate => heme (module M00121, partly present)]
Step 1: L-Glutamate => L-Glutamyl-tRNA(Glu). tRNA(Glu) + L-Glutamate + ATP <=> L-Glutamyl-tRNA(Glu) + Diphosphate + AMP (R05578, EC 6.1.1.17). Catalysed by glutamyl-tRNA synthetase: gltX (Geob_2921).
Step 2: L-Glutamyl-tRNA(Glu) => (S)-4-Amino-5-oxopentanoate. Reaction R04109 (hemA), as in step 1 of module M00846.
Step 3: (S)-4-Amino-5-oxopentanoate => 5-Aminolevulinate. Reaction R02272 (hemL), as in step 2 of module M00846.
Step 4: 5-Aminolevulinate => Porphobilinogen. Reaction R00036 (hemB), as in step 3 of module M00846.
Step 5: Porphobilinogen => Hydroxymethylbilane. Reaction R00084 (hemC), as in step 4 of module M00846.
Step 6: Hydroxymethylbilane => Uroporphyrinogen III. Reaction R03165 (hemD), as in step 5 of module M00846.
Step 7: Uroporphyrinogen III => Coproporphyrinogen III. Uroporphyrinogen III <=> Coproporphyrinogen III + 4 CO2 (R03197, EC 4.1.1.37). Catalysed by uroporphyrinogen decarboxylase: hemE (Geob_0015), Geob_2498, Geob_2542.
Step 8: Coproporphyrinogen III => Protoporphyrinogen IX. Reaction R03220 or R06895. No gene is listed for this step.
Step 9: Protoporphyrinogen IX => Protoporphyrin. Protoporphyrinogen IX + 3 Oxygen <=> Protoporphyrin + 3 Hydrogen peroxide (R03222, EC 1.3.3.4). Catalysed by protoporphyrinogen/coproporphyrinogen III oxidase: hemY (Geob_3715). Alternatively: Protoporphyrinogen IX + 3 Quinone <=> Protoporphyrin + 3 Hydroquinone (R09489, EC 1.3.5.3). Catalysed by menaquinone-dependent protoporphyrinogen oxidase: hemG (Geob_0349).
Step 10: Protoporphyrin => Heme. Protoporphyrin + Fe2+ <=> Heme + 2 H+ (R00310, EC 4.98.1.1). Catalysed by protoporphyrin/coproporphyrin ferrochelatase: hemH (Geob_1076).

[Cobalamin biosynthesis, anaerobic, uroporphyrinogen III => sirohydrochlorin => cobyrinate a,c-diamide (module M00924, partly present)]
Step 1: Uroporphyrinogen III => Precorrin 2. Reaction R03194 (hemD), as in step 6 of module M00846.
Step 2: Precorrin 2 => Sirohydrochlorin. Reaction R03947 (cysG), as in step 7 of module M00846.
Step 3: Sirohydrochlorin => Cobalt-sirohydrochlorin. Reaction R05807. No gene is listed for this step.
Step 4: Cobalt-sirohydrochlorin => Cobalt-factor III. Cobalt-sirohydrochlorin + S-Adenosyl-L-methionine <=> Cobalt-factor III + S-Adenosyl-L-homocysteine (R05808, EC 2.1.1.151). Catalysed by precorrin-2/cobalt-factor-2 C20-methyltransferase: cbiL (Geob_0033).
Step 5: Cobalt-factor III => Cobalt-precorrin 4. Reaction R11580. No gene is listed for this step.
Step 6: Cobalt-precorrin 4 => Cobalt-precorrin 5A. Cobalt-precorrin 4 + S-Adenosyl-L-methionine <=> Cobalt-precorrin 5A + S-Adenosyl-L-homocysteine (R05810, EC 2.1.1.271). Catalysed by precorrin-4/cobalt-precorrin-4 C11-methyltransferase: cbiF (Geob_0034).
Step 7: Cobalt-precorrin 5A => Cobalt-precorrin 5B. Cobalt-precorrin 5A + H2O <=> Cobalt-precorrin 5B + Acetaldehyde (R07772, EC 3.7.1.12). Catalysed by cobalt-precorrin 5A hydrolase: cbiG (Geob_0036).
Step 8: Cobalt-precorrin 5B => Cobalt-precorrin 6. Cobalt-precorrin 5B + S-Adenosyl-L-methionine <=> Cobalt-precorrin 6 + S-Adenosyl-L-homocysteine (R07773, EC 2.1.1.195). Catalysed by cobalt-precorrin-5B (C1)-methyltransferase: cbiD (Geob_0031).
Step 9: Cobalt-precorrin 6 => Cobalt-dihydro-precorrin 6. Reaction R05812. No gene is listed for this step.
Step 10: Cobalt-dihydro-precorrin 6 => Cobalt-precorrin 7. Cobalt-dihydro-precorrin 6 + S-Adenosyl-L-methionine <=> Cobalt-precorrin 7 + S-Adenosyl-L-homocysteine + CO2 (R07774, EC 2.1.1.196). Catalysed by precorrin-6B C5,15-methyltransferase / cobalt-precorrin-6B C5,C15-methyltransferase: cbiET (Geob_0032).
Step 11: Cobalt-precorrin 7 => Cobalt-precorrin 8. Cobalt-precorrin 7 + S-Adenosyl-L-methionine <=> Cobalt-precorrin 8 + S-Adenosyl-L-homocysteine (R07775, EC 2.1.1.289). Catalysed by precorrin-6B C5,15-methyltransferase / cobalt-precorrin-6B C5,C15-methyltransferase: cbiET.
Step 12: Cobalt-precorrin 8 <=> Cobyrinate (R05814, EC 5.4.99.60). Catalysed by precorrin-8X/cobalt-precorrin-8 methylmutase: cbiC (Geob_0030).
Step 13: Cobyrinate => Cob(II)yrinate a,c diamide. Cobyrinate + 2 L-Glutamine + 2 ATP + 2 H2O <=> Cob(II)yrinate a,c diamide + 2 L-Glutamate + 2 ADP + 2 Orthophosphate (R05815, EC 6.3.5.11). Catalysed by cobyrinic acid a,c-diamide synthase: cbiA (Geob_0542).

[Pimeloyl-ACP biosynthesis, BioC-BioH pathway, malonyl-ACP => pimeloyl-ACP (module M00572, partly present)]
Step 1: Malonyl-[acyl-carrier protein] => Malonyl-[acp] methyl ester. S-Adenosyl-L-methionine + Malonyl-[acyl-carrier protein] <=> S-Adenosyl-L-homocysteine + Malonyl-[acp] methyl ester (R09543, EC 2.1.1.197). Catalysed by malonyl-CoA O-methyltransferase: bioC (Geob_2086).
Step 2: Malonyl-[acp] methyl ester => 3-Ketoglutaryl-[acp] methyl ester. Malonyl-[acp] methyl ester + Malonyl-[acyl-carrier protein] <=> 3-Ketoglutaryl-[acp] methyl ester + CO2 + Acyl-carrier protein (R10115, EC 2.3.1.179). Catalysed by 3-oxoacyl-[acyl-carrier-protein] synthase II: fabF-1 (Geob_1911), Geob_1912, fabF-2 (Geob_2616).
Step 3: 3-Ketoglutaryl-[acp] methyl ester => 3-Hydroxyglutaryl-[acp] methyl ester. 3-Ketoglutaryl-[acp] methyl ester + NADPH + H+ <=> 3-Hydroxyglutaryl-[acp] methyl ester + NADP+ (R10116, EC 1.1.1.100). Catalysed by 3-oxoacyl-[acyl-carrier protein] reductase: Geob_0099, fabG-1 (Geob_1910), fabG-2 (Geob_2614).
Step 4: 3-Hydroxyglutaryl-[acp] methyl ester => Enoylglutaryl-[acp] methyl ester. 3-Hydroxyglutaryl-[acp] methyl ester <=> Enoylglutaryl-[acp] methyl ester + H2O (R10117, EC 4.2.1.59). Catalysed by 3-hydroxyacyl-[acyl-carrier-protein] dehydratase: fabZ-1 (Geob_1913), fabZ-2 (Geob_2100).
Step 5: Enoylglutaryl-[acp] methyl ester => Glutaryl-[acp] methyl ester. Enoylglutaryl-[acp] methyl ester + NADPH + H+ <=> Glutaryl-[acp] methyl ester + NADP+ (R10118, EC 1.3.1.10). Catalysed by enoyl-[acyl-carrier protein] reductase I: fabI (Geob_1709).
Step 6: Glutaryl-[acp] methyl ester => 3-Ketopimeloyl-[acp] methyl ester. Glutaryl-[acp] methyl ester + Malonyl-[acyl-carrier protein] <=> 3-Ketopimeloyl-[acp] methyl ester + CO2 + Acyl-carrier protein (R10119, EC 2.3.1.179). Catalysed by 3-oxoacyl-[acyl-carrier-protein] synthase II: fabF-1, Geob_1912, fabF-2.
Step 7: 3-Ketopimeloyl-[acp] methyl ester => 3-Hydroxypimeloyl-[acp] methyl ester. 3-Ketopimeloyl-[acp] methyl ester + NADPH + H+ <=> 3-Hydroxypimeloyl-[acp] methyl ester + NADP+ (R10120, EC 1.1.1.100). Catalysed by 3-oxoacyl-[acyl-carrier protein] reductase: Geob_0099, fabG-1, fabG-2.
Step 8: 3-Hydroxypimeloyl-[acp] methyl ester => Enoylpimeloyl-[acp] methyl ester. 3-Hydroxypimeloyl-[acp] methyl ester <=> Enoylpimeloyl-[acp] methyl ester + H2O (R10121, EC 4.2.1.59). Catalysed by 3-hydroxyacyl-[acyl-carrier-protein] dehydratase: fabZ-1, fabZ-2.
Step 9: Enoylpimeloyl-[acp] methyl ester => Pimeloyl-[acyl-carrier protein] methyl ester. Enoylpimeloyl-[acp] methyl ester + NADPH + H+ <=> Pimeloyl-[acyl-carrier protein] methyl ester + NADP+ (R10122, EC 1.3.1.10). Catalysed by enoyl-[acyl-carrier protein] reductase I: fabI.
Step 10: Pimeloyl-[acyl-carrier protein] methyl ester => Pimeloyl-[acyl-carrier protein]. Reaction R09725. No gene is listed for this step.

[Riboflavin biosynthesis, plants and bacteria, GTP => riboflavin/FMN/FAD (module M00125, partly present)]
Step 1: GTP => 2,5-Diamino-6-(5-phospho-D-ribosylamino)pyrimidin-4(3H)-one. GTP + 4 H2O <=> Formate + 2,5-Diamino-6-(5-phospho-D-ribosylamino)pyrimidin-4(3H)-one + 2 Orthophosphate (R00425, EC 3.5.4.25). Catalysed by 3,4-dihydroxy 2-butanone 4-phosphate synthase / GTP cyclohydrolase II: ribA (Geob_2677).
Step 2: 2,5-Diamino-6-(5-phospho-D-ribosylamino)pyrimidin-4(3H)-one => 5-Amino-6-(5'-phosphoribosylamino)uracil. 2,5-Diamino-6-(5-phospho-D-ribosylamino)pyrimidin-4(3H)-one + H2O <=> 5-Amino-6-(5'-phosphoribosylamino)uracil + Ammonia (R03459, EC 3.5.4.26). Catalysed by diaminohydroxyphosphoribosylaminopyrimidine deaminase / 5-amino-6-(5-phosphoribosylamino)uracil reductase: ribD (Geob_2675).
Step 3: 5-Amino-6-(5'-phosphoribosylamino)uracil => 5-Amino-6-(5'-phospho-D-ribitylamino)uracil. 5-Amino-6-(5'-phospho-D-ribitylamino)uracil + NADP+ <=> 5-Amino-6-(5'-phosphoribosylamino)uracil + NADPH + H+ (R03458, EC 1.1.1.193). Catalysed by diaminohydroxyphosphoribosylaminopyrimidine deaminase / 5-amino-6-(5-phosphoribosylamino)uracil reductase: ribD.
Step 4: 5-Amino-6-(5'-phospho-D-ribitylamino)uracil => 5-Amino-6-(1-D-ribitylamino)uracil. Reaction R07280. No gene is listed for this step.
Step 5: New starting compound: D-Ribulose 5-phosphate => L-3,4-Dihydroxybutan-2-one 4-phosphate. D-Ribulose 5-phosphate <=> L-3,4-Dihydroxybutan-2-one 4-phosphate + Formate (R07281, EC 4.1.99.12). Catalysed by 3,4-dihydroxy 2-butanone 4-phosphate synthase / GTP cyclohydrolase II: ribA.
Step 6: 5-Amino-6-(1-D-ribitylamino)uracil + L-3,4-Dihydroxybutan-2-one 4-phosphate => 6,7-Dimethyl-8-(D-ribityl)lumazine. 5-Amino-6-(1-D-ribitylamino)uracil + L-3,4-Dihydroxybutan-2-one 4-phosphate <=> 6,7-Dimethyl-8-(D-ribityl)lumazine + 2 H2O + Orthophosphate (R04457, EC 2.5.1.78). Catalysed by 6,7-dimethyl-8-ribityllumazine synthase: ribH (Geob_2678).
Step 7: 6,7-Dimethyl-8-(D-ribityl)lumazine => Riboflavin. 2 6,7-Dimethyl-8-(D-ribityl)lumazine <=> Riboflavin + 5-Amino-6-(1-D-ribitylamino)uracil (R00066, EC 2.5.1.9). Catalysed by riboflavin synthase: ribE (Geob_2676).
Step 8: Riboflavin => FMN. ATP + Riboflavin <=> ADP + FMN (R00549, EC 2.7.1.26). Catalysed by riboflavin kinase / FMN adenylyltransferase: ribF (Geob_3378).
Step 9: FMN => FAD. ATP + FMN <=> Diphosphate + FAD (R00161, EC 2.7.7.2). Catalysed by riboflavin kinase / FMN adenylyltransferase: ribF.

[Heme biosynthesis, bacteria, glutamyl-tRNA => coproporphyrin III => heme (module M00926, partly present)]
Step 1: L-Glutamyl-tRNA(Glu) => (S)-4-Amino-5-oxopentanoate. Reaction R04109 (hemA), as in step 1 of module M00846.
Step 2: (S)-4-Amino-5-oxopentanoate => 5-Aminolevulinate. Reaction R02272 (hemL), as in step 2 of module M00846.
Step 3: 5-Aminolevulinate => Porphobilinogen. Reaction R00036 (hemB), as in step 3 of module M00846.
Step 4: Porphobilinogen => Hydroxymethylbilane. Reaction R00084 (hemC), as in step 4 of module M00846.
